AGORA2 Bacillus cereus BAG1O 1: NAD metabolism
Organism: Bacillus cereus BAG1O 1
18 reactions and 32 genes.

1. L-aspartate oxidase, EC 1.4.3.16
   L-aspartate + H2O + O2 => Hydrogen peroxide + Ammonium + Oxaloacetate  (cytosol)
   Genes: WP_001138570.1 or IC7_RS07345
   MetaNetX MNXR81763

2. L-aspartate oxidase, EC 1.4.3.16
   L-aspartate + Fumarate => H+ + Iminoaspartate + Succinate  (cytosol)

3. quinolinate synthase, EC 4.1.99.-
   Dihydroxyacetone phosphate + Iminoaspartate => 2 H2O + phosphate + quinolinate(2-)  (cytosol)
   Genes: 1053167.3.5177.peg
   MetaNetX MNXR84092

4. Nicotinate-Nucleotide Diphosphorylase (Carboxylating), EC 2.4.2.19
   2 H+ + 5-Phospho-alpha-D-ribose 1-diphosphate + quinolinate(2-) => CO2 + Nicotinate D-ribonucleotide + Diphosphate  (cytosol)
   Genes: 1053167.3.5178.peg
   Rhea 12736; KEGG R03348; MetaNetX MNXR101980

5. Nicotinate-Nucleotide Adenylyltransferase, EC 2.7.7.1, 2.7.7.18
   ATP + H+ + Nicotinate D-ribonucleotide => Deamino-NAD+ + Diphosphate  (cytosol)
   Genes: 1053167.3.5084_4.peg
   Rhea 22863; KEGG R03005; MetaNetX MNXR101978

6. NAD synthase (nh3), EC 6.3.1.5, 6.3.5.1
   ATP + Deamino-NAD+ + Ammonium => AMP + H+ + NAD+ + Diphosphate  (cytosol)
   Genes: 1053167.3.1861.peg
   Rhea 21191; KEGG R00189; MetaNetX MNXR101897

7. Nicotinate-nucleotide dimethylbenzimidazole phosphoribosyltransferase, EC 2.4.2.21
   5,6-Dimethylbenzimidazole + Nicotinate D-ribonucleotide => N1-(5-Phospho-alpha-D-ribosyl)-5,6-dimethylbenzimidazole + H+ + Nicotinate  (cytosol)
   MetaNetX MNXR3837

8. NAPRTase, EC 2.4.2.11
   H+ + Nicotinate + 5-Phospho-alpha-D-ribose 1-diphosphate => Nicotinate D-ribonucleotide + Diphosphate  (cytosol)
   Genes: IC7_RS08600 or IC7_RS15050 or WP_000658379.1 or WP_001017141.1
   MetaNetX MNXR101910

9. Nicotinate D-Ribonucleotide Phosphohydrolase, EC 3.1.3.-, 3.1.3.5
   H2O + Nicotinate D-ribonucleotide => Nicotinate D-ribonucleoside + phosphate  (cytosol)
   Genes: IC7_RS05720 or IC7_RS17145 or IC7_RS27600
   Rhea 30938; KEGG R03346; MetaNetX MNXR102027

10. nucleotide phosphatase, EC 2.4.2.1
   H+ + Nicotinate + alpha-D-Ribose 1-phosphate <=> Nicotinate D-ribonucleoside + phosphate  (cytosol)
   Genes: (IC7_RS19485 or IC7_RS05650 or IC7_RS09845) or (WP_001078439.1 or WP_000110707.1)
   MetaNetX MNXR3856

11. Nicotinamide-D-Ribonucleotide Amidohydrolase, EC 3.5.1.42
   H2O + NMN <=> Ammonium + Nicotinate D-ribonucleotide  (cytosol)
   Genes: IC7_RS25735 or IC7_RS27260 or WP_000844682.1 or WP_016079398.1 or WP_001101273.1 or IC7_RS28390
   MetaNetX MNXR83456

12. L-aspartate oxidase, EC 1.4.3.16
   L-aspartate + O2 => Hydrogen peroxide + H+ + Iminoaspartate  (cytosol)
   Genes: 1053167.3.5179.peg
   MetaNetX MNXR81767

13. NAD Kinase, EC 2.7.1.23
   ATP + NAD+ => ADP + H+ + NADP+  (cytosol)
   Genes: WP_000673196.1 or IC7_RS18095
   Rhea 18632; KEGG R00104; MetaNetX MNXR101882

14. NAD kinase (dTTP), EC 2.7.1.23
   dTTP + NAD+ => dTDP + H+ + NADP+  (cytosol)
   Genes: WP_000673196.1 or IC7_RS18095
   MetaNetX MNXR94325

15. nicotinamide-nucleotide adenylyltransferase, EC 2.7.7.1, 2.7.7.18
   ATP + H+ + NMN => NAD+ + Diphosphate  (cytosol)
   Genes: IC7_RS06565 or IC7_RS06885
   Rhea 21363; KEGG R00137; MetaNetX MNXR95841

16. NMN phosphatase, EC 3.1.3.2
   ADP + H+ + NMN => ATP + N-Ribosylnicotinamide  (cytosol)
   Genes: IC7_RS04230 or IC7_RS22060
   MetaNetX MNXR4644

17. Purine-Nucleoside Phosphorylase, EC 2.4.2.-, 2.4.2.1
   phosphate + N-Ribosylnicotinamide <=> H+ + Nicotinamide + alpha-D-Ribose 1-phosphate  (cytosol)
   Genes: (IC7_RS19485 or IC7_RS09845 or IC7_RS05650) or IC7_RS05650 or (WP_001078439.1 or WP_000110707.1)
   KEGG R02294; MetaNetX MNXR103048

18. nicotinamidase, EC 3.5.1.19
   H2O + Nicotinamide => Nicotinate + Ammonium  (cytosol)
   Genes: IC7_RS23100
   MetaNetX MNXR83458

Genes: WP_001138570.1, IC7_RS07345, 1053167.3.5179.peg, WP_000673196.1, IC7_RS18095, 1053167.3.1861.peg, IC7_RS08600, IC7_RS15050, WP_000658379.1, WP_001017141.1, IC7_RS06565, IC7_RS06885, IC7_RS04230, IC7_RS22060, IC7_RS23100, 1053167.3.5084_4.peg, 1053167.3.5178.peg, IC7_RS19485, IC7_RS05650, IC7_RS09845, WP_001078439.1, WP_000110707.1, IC7_RS05720, IC7_RS17145, IC7_RS27600, 1053167.3.5177.peg, IC7_RS25735, IC7_RS27260, WP_000844682.1, WP_016079398.1, WP_001101273.1, IC7_RS28390